blankName (saracardoso/Metabolic_Models): Glycosphingolipid biosynthesis-globo series
Organism: Homo sapiens
10 reactions and 13 genes.

1. MAR00806, EC 2.4.1.79
   globotriaosylceramide + UDP-N-acetyl-D-galactosamine → globoside + H+ + UDP  (lysosome)
   Genes: B3GALNT1 Closed in the default model.

2. MAR00801, EC 2.4.1.228
   LacCer pool + UDP-galactose → globotriaosylceramide + H+ + UDP  (cytosol)
   Genes: A4GALT

3. MAR00803, EC 3.2.1.22
   globotriaosylceramide + H2O → galactose + LacCer pool  (cytosol)
   Genes: GLA

4. MAR00805, EC 2.4.1.79
   globotriaosylceramide + UDP-N-acetyl-D-galactosamine → globoside + H+ + UDP  (cytosol)
   Genes: B3GALNT1 Closed in the default model.

5. MAR00807, EC 3.2.1.52
   globoside + H2O → globotriaosylceramide + N-acetylgalactosamine  (cytosol)
   Genes: HEXB or HEXD or HEXA

6. MAR00809, EC 2.4.1.-
   globoside + UDP-galactose → galactosylgloboside + H+ + UDP  (cytosol)
   Genes: B3GALT5 Closed in the default model.

7. MAR00812, EC 2.4.99.4
   CMP-N-acetylneuraminate + galactosylgloboside → CMP + monosialylgalactosylgloboside  (cytosol)
   Genes: ST3GAL1 or ST3GAL4 or ST3GAL2 Closed in the default model.

8. MAR00814, EC 2.4.99.8
   monosialylgalactosylgloboside + UDP-N-acetyl-D-galactosamine → H+ + UDP + V3(NeuAc)2-Gb5Cer  (cytosol)
   Genes: ST8SIA1 Closed in the default model.

9. MAR00810, EC 2.4.1.88
   globoside + UDP-N-acetyl-D-galactosamine → H+ + IV3GalNAca-Gb4Cer + UDP  (cytosol)
   Genes: GBGT1

10. MAR00811, EC 3.2.1.49
   H2O + IV3GalNAca-Gb4Cer → globoside + N-acetylgalactosamine  (cytosol)
   Genes: NAGA